The Consensus Genome-Scale Metabolic Model of Yeast (hongzhonglu/digital_cell_course): Transport [c, erm]
Organism: Saccharomyces cerevisiae S288C
72 reactions and 3 genes.

1. laurate transport, cytoplasm-ER membrane (r_3508)
   laurate [cytoplasm] <=> laurate [endoplasmic reticulum membrane]
   MetaNetX MNXR135773

2. myristate transport, cytoplasm-ER membrane (r_3509)
   myristate [cytoplasm] <=> myristate [endoplasmic reticulum membrane]
   MetaNetX MNXR128297

3. palmitate transport, cytoplasm-ER membrane (r_3510)
   palmitate [cytoplasm] <=> palmitate [endoplasmic reticulum membrane]
   MetaNetX MNXR99101

4. palmitoleate transport, cytoplasm-ER membrane (r_3511)
   palmitoleate [cytoplasm] <=> palmitoleate [endoplasmic reticulum membrane]

5. stearate transport, cytoplasm-ER membrane (r_3512)
   stearate [cytoplasm] <=> stearate [endoplasmic reticulum membrane]
   MetaNetX MNXR99109

6. oleate transport, cytoplasm-ER membrane (r_3513)
   oleate [cytoplasm] <=> oleate [endoplasmic reticulum membrane]
   MetaNetX MNXR99110

7. malonyl-CoA transport, cytoplasm-ER membrane (r_3514)
   malonyl-CoA [cytoplasm] <=> malonyl-CoA [endoplasmic reticulum membrane]

8. lauroyl-CoA transport, cytoplasm-ER membrane (r_3515)
   lauroyl-CoA [cytoplasm] <=> lauroyl-CoA [endoplasmic reticulum membrane]

9. myristoyl-CoA transport, cytoplasm-ER membrane (r_3516)
   myristoyl-CoA [cytoplasm] <=> myristoyl-CoA [endoplasmic reticulum membrane]

10. palmitoyl-CoA transport, cytoplasm-ER membrane (r_3517)
   palmitoyl-CoA [cytoplasm] <=> palmitoyl-CoA [endoplasmic reticulum membrane]
   MetaNetX MNXR103046

11. palmitoleoyl-CoA transport, cytoplasm-ER membrane (r_3518)
   palmitoleoyl-CoA(4-) [cytoplasm] <=> palmitoleoyl-CoA(4-) [endoplasmic reticulum membrane]

12. stearoyl-CoA transport, cytoplasm-ER membrane (r_3519)
   stearoyl-CoA [cytoplasm] <=> stearoyl-CoA [endoplasmic reticulum membrane]
   MetaNetX MNXR104598

13. oleoyl-CoA transport, cytoplasm-ER membrane (r_3520)
   oleoyl-CoA [cytoplasm] <=> oleoyl-CoA [endoplasmic reticulum membrane]
   MetaNetX MNXR128426

14. icosanoyl-CoA transport, cytoplasm-ER membrane (r_3521)
   icosanoyl-CoA [cytoplasm] <=> icosanoyl-CoA [endoplasmic reticulum membrane]

15. docosanoyl-CoA transport, cytoplasm-ER membrane (r_3522)
   docosanoyl-CoA [cytoplasm] <=> docosanoyl-CoA [endoplasmic reticulum membrane]

16. tetracosanoyl-CoA transport, cytoplasm-ER membrane (r_3523)
   tetracosanoyl-CoA [cytoplasm] <=> tetracosanoyl-CoA [endoplasmic reticulum membrane]
   MetaNetX MNXR137463

17. hexacosanoyl-CoA transport, cytoplasm-ER membrane (r_3524)
   hexacosanoyl-CoA [cytoplasm] <=> hexacosanoyl-CoA [endoplasmic reticulum membrane]
   MetaNetX MNXR124347

18. H+ transport, cytoplasm-ER membrane (r_3525)
   H+ [cytoplasm] <=> H+ [endoplasmic reticulum membrane]
   MetaNetX MNXR100765

19. H2O transport, cytoplasm-ER membrane (r_3526)
   H2O [cytoplasm] <=> H2O [endoplasmic reticulum membrane]
   Genes: AQY2 [YLL052C] or AQY1 [YPR192W]
   MetaNetX MNXR98641

20. CO2 transport, cytoplasm-ER membrane (r_3527)
   carbon dioxide [cytoplasm] <=> carbon dioxide [endoplasmic reticulum membrane]
   MetaNetX MNXR96810

21. coenzyme A transport, cytoplasm-ER membrane (r_3528)
   coenzyme A [cytoplasm] <=> coenzyme A [endoplasmic reticulum membrane]
   MetaNetX MNXR96815

22. NADPH transport, cytoplasm-ER membrane (r_3529)
   NADPH [cytoplasm] <=> NADPH [endoplasmic reticulum membrane]
   MetaNetX MNXR101894

23. NADP(+) transport, cytoplasm-ER membrane (r_3530)
   NADP(+) [cytoplasm] <=> NADP(+) [endoplasmic reticulum membrane]
   MetaNetX MNXR101896

24. O2 transport, cytoplasm-ER membrane (r_3531)
   oxygen [cytoplasm] <=> oxygen [endoplasmic reticulum membrane]
   MetaNetX MNXR102090

25. NADH transport, cytoplasm-ER membrane (r_3532)
   NADH [cytoplasm] <=> NADH [endoplasmic reticulum membrane]
   MetaNetX MNXR101881

26. NAD transport, cytoplasm-ER membrane (r_3533)
   NAD [cytoplasm] <=> NAD [endoplasmic reticulum membrane]
   MetaNetX MNXR101900

27. glycerol 3-phosphate transport, cytoplasm-ER membrane (r_3534)
   glycerol 3-phosphate [cytoplasm] <=> glycerol 3-phosphate [endoplasmic reticulum membrane]
   MetaNetX MNXR100308

28. dihydroxyacetone phosphate transport, cytoplasm-ER membrane (r_3535)
   dihydroxyacetone phosphate [cytoplasm] <=> dihydroxyacetone phosphate [endoplasmic reticulum membrane]
   MetaNetX MNXR97366

29. diphosphate transport, cytoplasm-ER membrane (r_3536)
   diphosphate [cytoplasm] <=> diphosphate [endoplasmic reticulum membrane]
   MetaNetX MNXR103112

30. phosphate transport, cytoplasm-ER membrane (r_3537)
   phosphate [cytoplasm] <=> phosphate [endoplasmic reticulum membrane]
   MetaNetX MNXR102871

31. CTP transport, cytoplasm-ER membrane (r_3538)
   CTP [cytoplasm] <=> CTP [endoplasmic reticulum membrane]
   MetaNetX MNXR96946

32. CDP transport, cytoplasm-ER membrane (r_3539)
   CDP [cytoplasm] <=> CDP [endoplasmic reticulum membrane]
   MetaNetX MNXR96562

33. CMP transport, cytoplasm-ER membrane (r_3540)
   CMP [cytoplasm] <=> CMP [endoplasmic reticulum membrane]
   MetaNetX MNXR96806

34. CDP-ethanolamine transport, cytoplasm-ER membrane (r_3541)
   CDP-ethanolamine [cytoplasm] <=> CDP-ethanolamine [endoplasmic reticulum membrane]

35. CDP-choline transport, cytoplasm-ER membrane (r_3542)
   CDP-choline [cytoplasm] <=> CDP-choline [endoplasmic reticulum membrane]
   MetaNetX MNXR105436

36. ATP transport, cytoplasm-ER membrane (r_3543)
   ATP [cytoplasm] <=> ATP [endoplasmic reticulum membrane]
   MetaNetX MNXR96140

37. AMP transport, cytoplasm-ER membrane (r_3544)
   AMP [cytoplasm] <=> AMP [endoplasmic reticulum membrane]
   MetaNetX MNXR95830

38. L-serine transport, cytoplasm-ER membrane (r_3545)
   L-serine [cytoplasm] <=> L-serine [endoplasmic reticulum membrane]
   Genes: GAP1 [YKR039W]
   MetaNetX MNXR104354

39. myo-inositol transport, cytoplasm-ER membrane (r_3546)
   myo-inositol [cytoplasm] <=> myo-inositol [endoplasmic reticulum membrane]
   MetaNetX MNXR100848

40. S-adenosyl-L-methionine transport, cytoplasm-ER membrane (r_3547)
   S-adenosyl-L-methionine [cytoplasm] <=> S-adenosyl-L-methionine [endoplasmic reticulum membrane]
   MetaNetX MNXR95809

41. S-adenosyl-L-homocysteine transport, cytoplasm-ER membrane (r_3548)
   S-adenosyl-L-homocysteine [cytoplasm] <=> S-adenosyl-L-homocysteine [endoplasmic reticulum membrane]
   MetaNetX MNXR95626

42. episterol transport, cytoplasm-ER membrane (r_3549)
   episterol [cytoplasm] <=> episterol [endoplasmic reticulum membrane]
   MetaNetX MNXR97944

43. fecosterol transport, cytoplasm-ER membrane (r_3550)
   fecosterol [cytoplasm] <=> fecosterol [endoplasmic reticulum membrane]
   MetaNetX MNXR99529

44. lanosterol transport, cytoplasm-ER membrane (r_3551)
   lanosterol [cytoplasm] <=> lanosterol [endoplasmic reticulum membrane]
   MetaNetX MNXR101014

45. ergosterol transport, cytoplasm-ER membrane (r_3552)
   ergosterol [cytoplasm] <=> ergosterol [endoplasmic reticulum membrane]
   MetaNetX MNXR97950

46. zymosterol transport, cytoplasm-ER membrane (r_3553)
   zymosterol [cytoplasm] <=> zymosterol [endoplasmic reticulum membrane]
   MetaNetX MNXR105285

47. diglyceride (1-16:0, 2-16:1) transport, cytoplasm-ER membrane (r_3554)
   diglyceride (1-16:0, 2-16:1) [cytoplasm] <=> diglyceride (1-16:0, 2-16:1) [endoplasmic reticulum membrane]

48. diglyceride (1-16:1, 2-16:1) transport, cytoplasm-ER membrane (r_3555)
   diglyceride (1-16:1, 2-16:1) [cytoplasm] <=> diglyceride (1-16:1, 2-16:1) [endoplasmic reticulum membrane]

49. diglyceride (1-18:0, 2-16:1) transport, cytoplasm-ER membrane (r_3556)
   diglyceride (1-18:0, 2-16:1) [cytoplasm] <=> diglyceride (1-18:0, 2-16:1) [endoplasmic reticulum membrane]

50. diglyceride (1-18:1, 2-16:1) transport, cytoplasm-ER membrane (r_3557)
   diglyceride (1-18:1, 2-16:1) [cytoplasm] <=> diglyceride (1-18:1, 2-16:1) [endoplasmic reticulum membrane]

51. diglyceride (1-16:0, 2-18:1) transport, cytoplasm-ER membrane (r_3558)
   diglyceride (1-16:0, 2-18:1) [cytoplasm] <=> diglyceride (1-16:0, 2-18:1) [endoplasmic reticulum membrane]

52. diglyceride (1-16:1, 2-18:1) transport, cytoplasm-ER membrane (r_3559)
   diglyceride (1-16:1, 2-18:1) [cytoplasm] <=> diglyceride (1-16:1, 2-18:1) [endoplasmic reticulum membrane]

53. diglyceride (1-18:0, 2-18:1) transport, cytoplasm-ER membrane (r_3560)
   diglyceride (1-18:0, 2-18:1) [cytoplasm] <=> diglyceride (1-18:0, 2-18:1) [endoplasmic reticulum membrane]

54. diglyceride (1-18:1, 2-18:1) transport, cytoplasm-ER membrane (r_3561)
   diglyceride (1-18:1, 2-18:1) [cytoplasm] <=> diglyceride (1-18:1, 2-18:1) [endoplasmic reticulum membrane]

55. 1-phosphatidyl-1D-myo-inositol (1-16:0, 2-16:1) transport, cytoplasm-ER membrane (r_3562)
   1-phosphatidyl-1D-myo-inositol (1-16:0, 2-16:1) [cytoplasm] <=> 1-phosphatidyl-1D-myo-inositol (1-16:0, 2-16:1) [endoplasmic reticulum membrane]

56. 1-phosphatidyl-1D-myo-inositol (1-16:1, 2-16:1) transport, cytoplasm-ER membrane (r_3563)
   1-phosphatidyl-1D-myo-inositol (1-16:1, 2-16:1) [cytoplasm] <=> 1-phosphatidyl-1D-myo-inositol (1-16:1, 2-16:1) [endoplasmic reticulum membrane]

57. 1-phosphatidyl-1D-myo-inositol (1-18:0, 2-16:1) transport, cytoplasm-ER membrane (r_3564)
   1-phosphatidyl-1D-myo-inositol (1-18:0, 2-16:1) [cytoplasm] <=> 1-phosphatidyl-1D-myo-inositol (1-18:0, 2-16:1) [endoplasmic reticulum membrane]

58. 1-phosphatidyl-1D-myo-inositol (1-18:1, 2-16:1) transport, cytoplasm-ER membrane (r_3565)
   1-phosphatidyl-1D-myo-inositol (1-18:1, 2-16:1) [cytoplasm] <=> 1-phosphatidyl-1D-myo-inositol (1-18:1, 2-16:1) [endoplasmic reticulum membrane]

59. 1-phosphatidyl-1D-myo-inositol (1-16:0, 2-18:1) transport, cytoplasm-ER membrane (r_3566)
   1-phosphatidyl-1D-myo-inositol (1-16:0, 2-18:1) [cytoplasm] <=> 1-phosphatidyl-1D-myo-inositol (1-16:0, 2-18:1) [endoplasmic reticulum membrane]

60. 1-phosphatidyl-1D-myo-inositol (1-16:1, 2-18:1) transport, cytoplasm-ER membrane (r_3567)
   1-phosphatidyl-1D-myo-inositol (1-16:1, 2-18:1) [cytoplasm] <=> 1-phosphatidyl-1D-myo-inositol (1-16:1, 2-18:1) [endoplasmic reticulum membrane]

61. 1-phosphatidyl-1D-myo-inositol (1-18:0, 2-18:1) transport, cytoplasm-ER membrane (r_3568)
   1-phosphatidyl-1D-myo-inositol (1-18:0, 2-18:1) [cytoplasm] <=> 1-phosphatidyl-1D-myo-inositol (1-18:0, 2-18:1) [endoplasmic reticulum membrane]

62. 1-phosphatidyl-1D-myo-inositol (1-18:1, 2-18:1) transport, cytoplasm-ER membrane (r_3569)
   1-phosphatidyl-1D-myo-inositol (1-18:1, 2-18:1) [cytoplasm] <=> 1-phosphatidyl-1D-myo-inositol (1-18:1, 2-18:1) [endoplasmic reticulum membrane]

63. sn-glycero-3-phosphocholine transport, ER membrane-cytoplasm (r_3570)
   sn-glycero-3-phosphocholine [endoplasmic reticulum membrane] <=> sn-glycero-3-phosphocholine [cytoplasm]
   MetaNetX MNXR99874

64. ergosterol ester transport, ER membrane-cytoplasm (r_3973)
   ergosterol ester backbone [endoplasmic reticulum membrane] <=> ergosterol ester backbone [cytoplasm]
   Note: pseudo-reaction part of the SLIMEr formalism (PR #112); units in mg/gDWh

65. phosphatidyl-L-serine transport, ER membrane-cytoplasm (r_3987)
   phosphatidyl-L-serine backbone [endoplasmic reticulum membrane] <=> phosphatidyl-L-serine backbone [cytoplasm]
   MetaNetX MNXR103315
   Note: pseudo-reaction part of the SLIMEr formalism (PR #112); units in mg/gDWh

66. phosphatidylcholine transport, ER membrane-cytoplasm (r_3996)
   phosphatidylcholine backbone [endoplasmic reticulum membrane] <=> phosphatidylcholine backbone [cytoplasm]
   MetaNetX MNXR102406
   Note: pseudo-reaction part of the SLIMEr formalism (PR #112); units in mg/gDWh

67. phosphatidylethanolamine transport, ER membrane-cytoplasm (r_4005)
   phosphatidylethanolamine backbone [endoplasmic reticulum membrane] <=> phosphatidylethanolamine backbone [cytoplasm]
   MetaNetX MNXR102505
   Note: pseudo-reaction part of the SLIMEr formalism (PR #112); units in mg/gDWh

68. triglyceride transport, ER membrane-cytoplasm (r_4038)
   triglyceride backbone [endoplasmic reticulum membrane] <=> triglyceride backbone [cytoplasm]
   MetaNetX MNXR104713
   Note: pseudo-reaction part of the SLIMEr formalism (PR #112); units in mg/gDWh

69. phosphatidate transport (r_4057)
   phosphatidate backbone [endoplasmic reticulum membrane] => phosphatidate backbone [cytoplasm]
   Note: pseudo-reaction part of the SLIMEr formalism (PR #112); units in mg/gDWh

70. diglyceride transport (r_4058)
   diglyceride backbone [endoplasmic reticulum membrane] => diglyceride backbone [cytoplasm]
   Note: pseudo-reaction part of the SLIMEr formalism (PR #112); units in mg/gDWh

71. sn-2-acyl-1-lysophosphatidylinositol transport (r_4059)
   sn-2-acyl-1-lysophosphatidylinositol backbone [endoplasmic reticulum membrane] => sn-2-acyl-1-lysophosphatidylinositol backbone [cytoplasm]
   Note: pseudo-reaction part of the SLIMEr formalism (PR #112); units in mg/gDWh

72. ATP transport (r_4624), EC 2.7.4.6
   ATP [cytoplasm] + ADP [endoplasmic reticulum membrane] <=> ADP [cytoplasm] + ATP [endoplasmic reticulum membrane]
   MetaNetX MNXR96123
   Note: added after Gapfilling (PR #185); rhea:34999; unknown transporter